One subsystem of blankName (saracardoso/Metabolic_Models), a genome-scale metabolic model of Homo sapiens: 39 reactions and 38 genes.

1. MAR02368, EC 1.14.19.3
   H+ + linoleoyl-CoA + NADPH + O2 → gamma-linolenoyl-CoA + 2 H2O + NADP+  (cytosol)
   Genes: FADS2 or FADS1 or FADS3 Closed in the default model.

2. MAR02371, EC 2.3.1.199
   gamma-linolenoyl-CoA + H+ + malonyl-CoA → 3-oxo-dihomo-gamma-linolenoyl-CoA + CO2 + CoA  (cytosol)
   Genes: ELOVL5 or ELOVL1 or ELOVL4 or ELOVL3 or ELOVL7 or ELOVL6 or ELOVL2
   Evidence: PMID 10970790, 10970790

3. MAR02374
   3-oxo-dihomo-gamma-linolenoyl-CoA + H+ + NADPH → 3(S)-hydroxy-dihomo-gamma-linolenoyl-CoA + NADP+  (cytosol)

4. MAR02376
   3(S)-hydroxy-dihomo-gamma-linolenoyl-CoA → H2O + trans-2-cis,cis,cis-8,11,14-eicosatetraenoyl-CoA  (cytosol)

5. MAR02378, EC 1.3.1.93
   H+ + NADPH + trans-2-cis,cis,cis-8,11,14-eicosatetraenoyl-CoA → dihomo-gamma-linolenoyl-CoA + NADP+  (cytosol)
   Genes: TECR or TECRL
   Evidence: PMID 10970790, 10970790

6. MAR02380, EC 1.14.19.-
   dihomo-gamma-linolenoyl-CoA + H+ + NADPH + O2 → arachidonyl-CoA + 2 H2O + NADP+  (cytosol)
   Genes: FADS2 or FADS1 or FADS3 Closed in the default model.

7. MAR02383, EC 2.3.1.199
   arachidonyl-CoA + H+ + malonyl-CoA → 3-oxo-docosa-7,10,13,16-all-cis-tetraenoyl-CoA + CO2 + CoA  (cytosol)
   Genes: ELOVL5 or ELOVL1 or ELOVL4 or ELOVL3 or ELOVL7 or ELOVL6 or ELOVL2
   Evidence: PMID 10970790, 10970790

8. MAR02387, EC 1.1.1.330
   3-oxo-docosa-7,10,13,16-all-cis-tetraenoyl-CoA + H+ + NADPH → 3(S)-hydroxy-docosa-7,10,13,16-all-cis-tetraenoyl-CoA + NADP+  (cytosol)
   Genes: HSD17B12
   Evidence: PMID 10970790, 10970790

9. MAR02389, EC 4.2.1.134
   3(S)-hydroxy-docosa-7,10,13,16-all-cis-tetraenoyl-CoA → (2E,7Z,10Z,13Z,16Z)-docosapentaenoyl-CoA + H2O  (cytosol)
   Genes: HACD3 or HIGD2A or HACD1 or HACD4 or HACD2
   Evidence: PMID 10970790, 10970790

10. MAR02391
   (2E,7Z,10Z,13Z,16Z)-docosapentaenoyl-CoA + H+ + NADPH → (7Z,10Z,13Z,16Z)-docosatetraenoyl-CoA + NADP+  (cytosol)

11. MAR02393
   (7Z,10Z,13Z,16Z)-docosatetraenoyl-CoA + H+ + NADPH + O2 → (4Z,7Z,10Z,13Z,16Z)-docosapentaenoyl-CoA + 2 H2O + NADP+  (cytosol) Closed in the default model.

12. MAR02395, EC 2.3.1.199
   (7Z,10Z,13Z,16Z)-docosatetraenoyl-CoA + H+ + malonyl-CoA → 3-oxo-tetracosa-9,12,15,18-all-cis-tetraenoyl-CoA + CO2 + CoA  (cytosol)
   Genes: ELOVL5 or ELOVL1 or ELOVL4 or ELOVL3 or ELOVL7 or ELOVL6 or ELOVL2

13. MAR02397, EC 1.1.1.330
   3-oxo-tetracosa-9,12,15,18-all-cis-tetraenoyl-CoA + H+ + NADPH → 3(S)-hydroxy-tetracosa-12,15,18,21-all-cis-tetraenoyl-CoA + NADP+  (cytosol)
   Genes: HSD17B12
   Evidence: PMID 10970790, 10970790

14. MAR02399, EC 4.2.1.134
   3(S)-hydroxy-tetracosa-12,15,18,21-all-cis-tetraenoyl-CoA → 2-trans-9,12,15,18-all-cis-tetracosapentaenoyl-CoA + H2O  (cytosol)
   Genes: HACD3 or HIGD2A or HACD1 or HACD4 or HACD2
   Evidence: PMID 10970790, 10970790

15. MAR02401, EC 1.3.1.93
   2-trans-9,12,15,18-all-cis-tetracosapentaenoyl-CoA + H+ + NADPH → (9Z,12Z,15Z,18Z)-tetracosatetraenoyl-CoA + NADP+  (cytosol)
   Genes: TECR or TECRL
   Evidence: PMID 10970790, 10970790

16. MAR02403
   (9Z,12Z,15Z,18Z)-tetracosatetraenoyl-CoA + H+ + NADPH + O2 → (6Z,9Z,12Z,15Z,18Z)-tetracosapentaenoyl-CoA + 2 H2O + NADP+  (cytosol) Closed in the default model.

17. MAR02415, EC 2.3.1.199
   dihomo-gamma-linolenoyl-CoA + H+ + malonyl-CoA → 3-oxo-docosa-cis,cis,cis-10,13,16-trienoyl-CoA + CO2 + CoA  (cytosol)
   Genes: ELOVL5 or ELOVL1 or ELOVL4 or ELOVL3 or ELOVL7 or ELOVL6 or ELOVL2
   Evidence: PMID 10970790, 10970790

18. MAR02417, EC 1.1.1.330
   3-oxo-docosa-cis,cis,cis-10,13,16-trienoyl-CoA + H+ + NADPH → 3(S)-hydroxy-10,13,16-all-cis-docosatrienoyl-CoA + NADP+  (cytosol)
   Genes: HSD17B12
   Evidence: PMID 10970790, 10970790

19. MAR02419, EC 4.2.1.134
   3(S)-hydroxy-10,13,16-all-cis-docosatrienoyl-CoA → H2O + trans,cis,cis,cis-2,10,13,16-docosatetraenoyl-CoA  (cytosol)
   Genes: HACD3 or HIGD2A or HACD1 or HACD4 or HACD2
   Evidence: PMID 10970790, 10970790

20. MAR02421, EC 1.3.1.93
   H+ + NADPH + trans,cis,cis,cis-2,10,13,16-docosatetraenoyl-CoA → 10,13,16-docosatrienoyl-CoA + NADP+  (cytosol)
   Genes: TECR or TECRL
   Evidence: PMID 10970790, 10970790

21. MAR02408, EC 1.3.3.6
   (6Z,9Z,12Z,15Z,18Z)-tetracosapentaenoyl-CoA + O2 → H2O2 + trans-2-all-cis-6,9,12,15,18-tetracosahexaenoyl-CoA  (peroxisome)
   Genes: ACOX3 or ACOX1
   Evidence: PMID 11734209, 11734209

22. MAR02409, EC 4.2.1.17
   H2O + trans-2-all-cis-6,9,12,15,18-tetracosahexaenoyl-CoA → 3(S)-hydroxy-tetracosa-6,9,12,15,18-all-cis-pentaenoyl-CoA  (peroxisome)
   Genes: HADHA and EHHADH and ECI1 and ECI2
   Evidence: PMID 11734209, 11734209

23. MAR02410, EC 1.1.1.35, 1.1.1.211
   3(S)-hydroxy-tetracosa-6,9,12,15,18-all-cis-pentaenoyl-CoA + NAD+ → 3-oxo-all-cis-6,9,12,15,18-tetracosapentaenoyl-CoA + H+ + NADH  (peroxisome)
   Genes: ACAA1 and EHHADH and HSD17B4
   Evidence: PMID 11734209, 11734209

24. MAR02411, EC 2.3.1.16
   3-oxo-all-cis-6,9,12,15,18-tetracosapentaenoyl-CoA + CoA → (4Z,7Z,10Z,13Z,16Z)-docosapentaenoyl-CoA + acetyl-CoA  (peroxisome)
   Genes: ACAA1 and MYO5B
   Evidence: PMID 11734209, 11734209

25. MAR02423, EC 2.3.1.199
   H+ + linoleoyl-CoA + malonyl-CoA → 3-oxoeicosa-cis,cis-11,14-dienoyl-CoA + CO2 + CoA  (cytosol)
   Genes: ELOVL5 or ELOVL1 or ELOVL4 or ELOVL3 or ELOVL7 or ELOVL6 or ELOVL2
   Evidence: PMID 10970790, 10970790

26. MAR02426, EC 1.1.1.330
   3-oxoeicosa-cis,cis-11,14-dienoyl-CoA + H+ + NADPH → (3S)-hydroxy-eicosa-cis,cis-11,14-dienoyl-CoA + NADP+  (cytosol)
   Genes: HSD17B12
   Evidence: PMID 10970790, 10970790

27. MAR02428, EC 4.2.1.134
   (3S)-hydroxy-eicosa-cis,cis-11,14-dienoyl-CoA → H2O + trans,cis,cis-2,11,14-eicosatrienoyl-CoA  (cytosol)
   Genes: HACD3 or HIGD2A or HACD1 or HACD4 or HACD2
   Evidence: PMID 10970790, 10970790

28. MAR02430, EC 1.3.1.93
   H+ + NADPH + trans,cis,cis-2,11,14-eicosatrienoyl-CoA → (11Z,14Z)-eicosadienoyl-CoA + NADP+  (cytosol)
   Genes: TECR or TECRL
   Evidence: PMID 10970790, 10970790

29. MAR02433, EC 2.3.1.199
   (11Z,14Z)-eicosadienoyl-CoA + H+ + malonyl-CoA → 3-oxodocasa-cis,cis-13,16-dienoyl-CoA + CO2 + CoA  (cytosol)
   Genes: ELOVL5 or ELOVL1 or ELOVL4 or ELOVL3 or ELOVL7 or ELOVL6 or ELOVL2
   Evidence: PMID 10970790, 10970790

30. MAR02434, EC 1.1.1.330
   3-oxodocasa-cis,cis-13,16-dienoyl-CoA + H+ + NADPH → (3S)-hydroxy-docasa-cis,cis-13,16-dienoyl-CoA + NADP+  (cytosol)
   Genes: HSD17B12
   Evidence: PMID 10970790, 10970790

31. MAR02435, EC 4.2.1.134
   (3S)-hydroxy-docasa-cis,cis-13,16-dienoyl-CoA → H2O + trans,cis,cis-2,13,16-docasatrienoyl-CoA  (cytosol)
   Genes: HACD3 or HIGD2A or HACD1 or HACD4 or HACD2
   Evidence: PMID 10970790, 10970790

32. MAR02436, EC 1.3.1.93
   H+ + NADPH + trans,cis,cis-2,13,16-docasatrienoyl-CoA → (13Z,16Z)-docosadienoyl-CoA + NADP+  (cytosol)
   Genes: TECR or TECRL
   Evidence: PMID 10970790, 10970790

33. MAR03452, EC 1.3.8.7, 1.3.8.8, 1.3.8.9, 1.3.99.-
   FAD + gamma-linolenoyl-CoA → (2E,6Z,9Z,12Z)-octadecatetraenoyl-CoA + FADH2  (mitochondria)
   Genes: ACADVL or ACADL or ACADM or ACAD9
   Evidence: PMID 10407780, 7775433

34. MAR03453, EC 4.2.1.17
   (2E,6Z,9Z,12Z)-octadecatetraenoyl-CoA + H2O → 3(S)-hydroxy-(6Z,9Z,12Z)-octadecatrienoyl-CoA  (mitochondria)
   Genes: HADHA and EHHADH and ECHS1
   Evidence: PMID 10407780, 7775433

35. MAR03454, EC 1.1.1.35, 1.1.1.211
   3(S)-hydroxy-(6Z,9Z,12Z)-octadecatrienoyl-CoA + NAD+ ⇌ 3-oxo-(6Z,9Z,12Z)-octadecatrienoyl-CoA + H+ + NADH  (mitochondria)
   Genes: HSD17B10 and HADHA and HADH
   Evidence: PMID 10407780, 7775433

36. MAR03455, EC 2.3.1.16, 1.1.1.211
   (4Z,7Z,10Z)-hexadecatrienoyl-CoA + acetyl-CoA ⇌ 3-oxo-(6Z,9Z,12Z)-octadecatrienoyl-CoA + CoA  (mitochondria)
   Genes: HADHA and HADHB and ACAA2
   Evidence: PMID 10407780, 7775433

37. MAR03456, EC 1.3.8.7, 1.3.8.8, 1.3.8.9, 1.3.99.-
   (4Z,7Z,10Z)-hexadecatrienoyl-CoA + O2 → (2E,4Z,7Z,10Z)-hexadecatetraenoyl-CoA + H2O2  (mitochondria)
   Genes: ACADVL or ACADL or ACADM or ACAD9
   Evidence: PMID 10407780, 7775433

38. MAR03457, EC 1.3.1.34
   (2E,4Z,7Z,10Z)-hexadecatetraenoyl-CoA + H+ + NADPH ⇌ (3Z,7Z,10Z)-hexadecatrienoyl-CoA + NADP+  (mitochondria)
   Genes: DECR1 or DECR2
   Evidence: PMID 10407780, 7775433

39. MAR03458, EC 5.3.3.8
   (3Z,7Z,10Z)-hexadecatrienoyl-CoA → trans,cis,cis-2,7,10-hexadecatrienoyl-CoA  (mitochondria)
   Genes: ECI1 or ECI2
   Evidence: PMID 10407780, 7775433

Subsystem: Omega-6 fatty acid metabolism